# Staphylococcus aureus infection - Staphylococcus aureus subsp. aureus MSSA476 (MSSA)
KEGG pathway sas05150
Organism: Staphylococcus aureus subsp. aureus MSSA476 (MSSA) (Prokaryotes > Bacteria > Bacilli > Staphylococcus)
The steps and any description are KEGG's general ones. This genome's genes are matched to them by orthology.
Class: Human Diseases > Infectious disease: bacterial

## Genes
- SAS2516: fibrinogen and keratin-10 binding surface anchored protein [K14192]
- SAS1064: iron-regulated heme-iron binding protein [K14193]
- SAS0519: putative surface anchored protein [K14194]
- SAS0520: putative surface anchored protein [K14194]
- SAS0521: bone sialoprotein-binding protein [K14194]
- SAS2383: putative cell wall-anchored protein [K14195]
- SAS0085: immunoglobulin G binding protein A precursor [K14196]
- SAS2309: IgG-binding protein [K14197]
- SAS1868: staphylokinase precursor [K14198]
- SAS0205: hypothetical protein [K14199]
- SAS1092: putative exported protein [K14199]
- SAS1866: putative exported protein [K14199]
- SAS1091: fibrinogen-binding protein precursor [K14200]
- SAS0752: clumping factor [K14201]
- SAS0390: exotoxin 1 [K23586]
- SAS1089: hypothetical protein [K14203]
- SAS0388: exotoxin 3 [K23587]
- SAS0389: exotoxin [K23587]
- SAS0396: exotoxin [K23587]
- SAS0851: putative exported protein [K14204]
- SAS0626: putative ABC transporter protein [K19079]
- SAS0627: putative ABC transporter permease [K19080]
- SAS0802: D-alanine-D-alanyl carrier protein ligase [K03367; EC 6.1.1.13]
- SAS0803: putative activated D-alanine transport protein [K03739]
- SAS0804: D-alanyl carrier protein [K14188; EC 6.1.1.13]
- SAS0805: putative lipoteichoic acid biosynthesis protein [K03740]
- SAS1300: putative membrane protein [K14205; EC 2.3.2.3]
- SAS2523: zinc metalloproteinase aureolysin precursor [K01401; EC 3.4.24.29]
- hlgB (SAS1748): gamma-hemolysin component B precursor [K11038]
- hlgA (SAS1749): gamma-hemolysin component A precursor [K11038]
- SAS1924: putative leukocidin F subunit [K11038]
- SAS1925: putative leukocidin S subunit [K11038]
- SAS2310: gamma-hemolysin component A precursor [K11038]
- SAS2311: gamma-hemolysin component C precursor [K11038]
- SAS2312: gamma-hemolysin component C precursor [K11038]
- seh (SAS0051): enterotoxin H [K11040]
- SAS1538: putative enterotoxin [K11040]
- SAS1872: enterotoxin type A precursor [K11040]
- SAS1920: enterotoxin [K11040]
- SAS1921: enterotoxin [K11040]
- SAS1106: putative membrane protein [K11041]
